allOutput (diCenzo-GC/S_meliloti_pSymA_swapping): Fatty acid biosynthesis
Organism: an organism or community that the file does not name
38 reactions and 40 genes.
The model file names no subsystems; reactions are grouped by the subsystem or pathway that their identifiers have in BiGG, VMH, KEGG or MetaCyc, so a group may be only a fragment of its pathway.

- CoA + H+ + ATP + Palmitate -> PPi + AMP + Palmitoyl-CoA in the cytosol. Palmitate:CoA ligase (AMP-forming) (EC 6.2.1.3), encoded by (smc00592 or smc02162 or smc00965 or smc00261) or ((smc00592 or smc02162 or smc00965 or smc00261) or (Annotation_Ak83.CDS.10657 or Annotation_Ak83.CDS.9022)).
- (R)-3-Hydroxybutanoyl-[acyl-carrier protein] <-> H2O + But-2-enoyl-[acyl-carrier protein] in the cytosol. (3R)-3-Hydroxybutanoyl-[acyl-carrier-protein] hydro-lyase (EC 4.2.1.58), encoded by (smc02092 or smc00328) or (smc02092 or smc00328).
- NADH + H+ + But-2-enoyl-[acyl-carrier protein] -> NAD + Butyryl-ACP in the cytosol. Butyryl-[acyl-carrier protein]:malonyl-CoA (EC 1.3.1.9, 2.3.1.86), encoded by (smc00005 or smc00326) or ((smc00005 or smc00326)).
- H+ + Butyryl-ACP + Malonyl-acyl-carrierprotein- -> CO2 + 3-Oxohexanoyl-[acp] + ACP in the cytosol. butyryl-[acyl-carrier protein]:malonyl-[acyl-carrier-protein] (EC 2.3.1.179, 2.3.1.180, 2.3.1.41), encoded by ((smc01785 and (smc00574 or smc04273 or smc04275)) or smc00327) or (((smc01785 and (smc00574 or smc04273 or smc04275)) or smc00327)).
- NADP + D-3-Hydroxyhexanoyl-[acp] <-> NADPH + H+ + 3-Oxohexanoyl-[acp] in the cytosol. (3R)-3-Hydroxyhexanoyl-[acyl-carrier-protein]:NADP+ oxidoreductase (EC 1.1.1.100, 2.3.1.85, 2.3.1.86), encoded by (smc02522 or smc00778 or smc00264 or Annotation_Ak83.CDS.10032 or Annotation_Ak83.CDS.8649 or Annotation_Ak83.CDS.8534 or smc02037 or smc00372 or smc01157 or smc00136 or smc01571 or smc00572 or smc04391 or smc02041 or Annotation_Ak83.CDS.9908 or Annotation_Ak83.CDS.8517 or Annotation_Ak83.CDS.9444 or smc01991 or Annotation_Ak83.CDS.8649 or smc00268 or smc00880) or ((smc02522 or smc00778 or smc00264 or smc02037 or smc00372 or smc01157 or smc00136 or smc01571 or smc00572 or smc04391 or smc02041 or smc01991 or smc00268 or smc00880) or (Annotation_Ak83.CDS.730 or Annotation_Ak83.CDS.8436 or Annotation_Ak83.CDS.8281)).
- H+ + Dodecanoyl-ACP + Malonyl-acyl-carrierprotein- <-> CO2 + 3-oxotetradecanoyl-acp + ACP in the cytosol. dodecanoyl-[acyl-carrier-protein]:malonyl-[acyl-carrier-protein] (EC 2.3.1.179, 2.3.1.180, 2.3.1.41), encoded by ((smc01785 and (smc00574 or smc04273 or smc04275)) or smc00327) or (((smc01785 and (smc00574 or smc04273 or smc04275)) or smc00327)).
- NADP + HMA <-> NADPH + H+ + 3-oxotetradecanoyl-acp in the cytosol. (3R)-3-Hydroxytetradecanoyl-[acyl-carrier-protein]:NADP+ (EC 1.1.1.100, 2.3.1.85, 2.3.1.86), encoded by (smc02522 or smc00778 or smc00264 or Annotation_Ak83.CDS.10032 or Annotation_Ak83.CDS.8649 or Annotation_Ak83.CDS.8534 or smc02037 or smc00372 or smc01157 or smc00136 or smc01571 or smc00572 or smc04391 or smc02041 or Annotation_Ak83.CDS.9908 or Annotation_Ak83.CDS.8517 or Annotation_Ak83.CDS.9444 or smc01991 or Annotation_Ak83.CDS.8649 or smc00268 or smc00880) or ((smc02522 or smc00778 or smc00264 or smc02037 or smc00372 or smc01157 or smc00136 or smc01571 or smc00572 or smc04391 or smc02041 or smc01991 or smc00268 or smc00880) or (Annotation_Ak83.CDS.730 or Annotation_Ak83.CDS.8436 or Annotation_Ak83.CDS.8281)).
- H+ + Malonyl-acyl-carrierprotein- + Acetyl-ACP <-> CO2 + Acetoacetyl-ACP + ACP in the cytosol. Acyl-[acyl-carrier-protein]:malonyl-[acyl-carrier-protein] (EC 2.3.1.179, 2.3.1.180, 2.3.1.41), encoded by ((smc01785 and (smc00574 or smc04273 or smc04275)) or smc00327) or (((smc01785 and (smc00574 or smc04273 or smc04275)) or smc00327)).
- NADP + (R)-3-Hydroxybutanoyl-[acyl-carrier protein] <-> NADPH + H+ + Acetoacetyl-ACP in the cytosol. (3R)-3-Hydroxybutanoyl-[acyl-carrier protein]:NADP+ oxidoreductase (EC 1.1.1.100, 2.3.1.85, 2.3.1.86), encoded by (smc02522 or smc00778 or smc00264 or Annotation_Ak83.CDS.10032 or Annotation_Ak83.CDS.8649 or Annotation_Ak83.CDS.8534 or smc02037 or smc00372 or smc01157 or smc00136 or smc01571 or smc00572 or smc04391 or smc02041 or Annotation_Ak83.CDS.9908 or Annotation_Ak83.CDS.8517 or Annotation_Ak83.CDS.9444 or smc01991 or Annotation_Ak83.CDS.8649 or smc00268 or smc00880) or ((smc02522 or smc00778 or smc00264 or smc02037 or smc00372 or smc01157 or smc00136 or smc01571 or smc00572 or smc04391 or smc02041 or smc01991 or smc00268 or smc00880) or (Annotation_Ak83.CDS.730 or Annotation_Ak83.CDS.8436 or Annotation_Ak83.CDS.8281)).
- Acetyl-CoA + ACP <-> CoA + Acetyl-ACP in the cytosol. acetyl-CoA:[acyl-carrier-protein] S-acetyltransferase (EC 2.3.1.179, 2.3.1.180, 2.3.1.38), encoded by ((smc01785 and (smc00574 or smc04273 or smc04275)) or smc00327) or (((smc01785 and (smc00574 or smc04273 or smc04275)) or smc00327)).
- Malonyl-CoA + ACP <-> CoA + Malonyl-acyl-carrierprotein- in the cytosol. malonyl-ACP:[acyl-carrier-protein] transferase (EC 2.3.1.39, 2.3.1.85, 2.3.1.86), encoded by smc00571 or (smc00571).
- H+ + Octanoyl-ACP + Malonyl-acyl-carrierprotein- -> CO2 + 3-oxodecanoyl-acp + ACP in the cytosol. Octanoyl-[acyl-carrier protein]:malonyl-[acyl-carrier-protein] (EC 2.3.1.179, 2.3.1.180, 2.3.1.41), encoded by ((smc01785 and (smc00574 or smc04273 or smc04275)) or smc00327) or (((smc01785 and (smc00574 or smc04273 or smc04275)) or smc00327)).
- NADP + (R)-3-Hydroxydecanoyl-[acyl-carrier protein] <-> NADPH + H+ + 3-oxodecanoyl-acp in the cytosol. (3R)-3-Hydroxydecanoyl-[acyl-carrier-protein]:NADP+ oxidoreductase (EC 1.1.1.100, 2.3.1.85, 2.3.1.86), encoded by (smc02522 or smc00778 or smc00264 or Annotation_Ak83.CDS.10032 or Annotation_Ak83.CDS.8649 or Annotation_Ak83.CDS.8534 or smc02037 or smc00372 or smc01157 or smc00136 or smc01571 or smc00572 or smc04391 or smc02041 or Annotation_Ak83.CDS.9908 or Annotation_Ak83.CDS.8517 or Annotation_Ak83.CDS.9444 or smc01991 or Annotation_Ak83.CDS.8649 or smc00268 or smc00880) or ((smc02522 or smc00778 or smc00264 or smc02037 or smc00372 or smc01157 or smc00136 or smc01571 or smc00572 or smc04391 or smc02041 or smc01991 or smc00268 or smc00880) or (Annotation_Ak83.CDS.730 or Annotation_Ak83.CDS.8436 or Annotation_Ak83.CDS.8281)).
- H+ + Myristoyl-ACP + Malonyl-acyl-carrierprotein- -> CO2 + 3-oxohexadecanoyl-acp + ACP in the cytosol. Tetradecanoyl-[acyl-carrier protein]:malonyl-[acyl-carrier-protein] (EC 2.3.1.179, 2.3.1.180, 2.3.1.41), encoded by ((smc01785 and (smc00574 or smc04273 or smc04275)) or smc00327) or (((smc01785 and (smc00574 or smc04273 or smc04275)) or smc00327)).
- NADP + R-3-hydroxypalmitoyl-acyl-carrierprotein- <-> NADPH + H+ + 3-oxohexadecanoyl-acp in the cytosol. (3R)-3-Hydroxypalmitoyl-[acyl-carrier-protein]:NADP+ oxidoreductase (EC 1.1.1.100, 2.3.1.85, 2.3.1.86), encoded by (smc02522 or smc00778 or smc00264 or Annotation_Ak83.CDS.10032 or Annotation_Ak83.CDS.8649 or Annotation_Ak83.CDS.8534 or smc02037 or smc00372 or smc01157 or smc00136 or smc01571 or smc00572 or smc04391 or smc02041 or Annotation_Ak83.CDS.9908 or Annotation_Ak83.CDS.8517 or Annotation_Ak83.CDS.9444 or smc01991 or Annotation_Ak83.CDS.8649 or smc00268 or smc00880) or ((smc02522 or smc00778 or smc00264 or smc02037 or smc00372 or smc01157 or smc00136 or smc01571 or smc00572 or smc04391 or smc02041 or smc01991 or smc00268 or smc00880) or (Annotation_Ak83.CDS.730 or Annotation_Ak83.CDS.8436 or Annotation_Ak83.CDS.8281)).
- H+ + Decanoyl-ACP + Malonyl-acyl-carrierprotein- -> CO2 + 3-oxododecanoyl-acp + ACP in the cytosol. Decanoyl-[acyl-carrier protein]:malonyl-[acyl-carrier-protein] (EC 2.3.1.179, 2.3.1.180, 2.3.1.41), encoded by ((smc01785 and (smc00574 or smc04273 or smc04275)) or smc00327) or (((smc01785 and (smc00574 or smc04273 or smc04275)) or smc00327)).
- NADP + D-3-Hydroxydodecanoyl-[acp] <-> NADPH + H+ + 3-oxododecanoyl-acp in the cytosol. (3R)-3-Hydroxydodecanoyl-[acyl-carrier-protein]:NADP+ oxidoreductase (EC 1.1.1.100, 2.3.1.85, 2.3.1.86), encoded by (smc02522 or smc00778 or smc00264 or Annotation_Ak83.CDS.10032 or Annotation_Ak83.CDS.8649 or Annotation_Ak83.CDS.8534 or smc02037 or smc00372 or smc01157 or smc00136 or smc01571 or smc00572 or smc04391 or smc02041 or Annotation_Ak83.CDS.9908 or Annotation_Ak83.CDS.8517 or Annotation_Ak83.CDS.9444 or smc01991 or Annotation_Ak83.CDS.8649 or smc00268 or smc00880) or ((smc02522 or smc00778 or smc00264 or smc02037 or smc00372 or smc01157 or smc00136 or smc01571 or smc00572 or smc04391 or smc02041 or smc01991 or smc00268 or smc00880) or (Annotation_Ak83.CDS.730 or Annotation_Ak83.CDS.8436 or Annotation_Ak83.CDS.8281)).
- H+ + Hexanoyl-ACP + Malonyl-acyl-carrierprotein- -> CO2 + 3-oxooctanoyl-acp + ACP in the cytosol. hexanoyl-[acyl-carrier protein]:malonyl-[acyl-carrier-protein] (EC 2.3.1.179, 2.3.1.180, 2.3.1.41), encoded by ((smc01785 and (smc00574 or smc04273 or smc04275)) or smc00327) or (((smc01785 and (smc00574 or smc04273 or smc04275)) or smc00327)).
- NADP + (R)-3-Hydroxyoctanoyl-[acyl-carrier protein] <-> NADPH + H+ + 3-oxooctanoyl-acp in the cytosol. (3R)-3-Hydroxyoctanoyl-[acyl-carrier-protein]:NADP+ oxidoreductase (EC 1.1.1.100, 2.3.1.85, 2.3.1.86), encoded by (smc02522 or smc00778 or smc00264 or Annotation_Ak83.CDS.10032 or Annotation_Ak83.CDS.8649 or Annotation_Ak83.CDS.8534 or smc02037 or smc00372 or smc01157 or smc00136 or smc01571 or smc00572 or smc04391 or smc02041 or Annotation_Ak83.CDS.9908 or Annotation_Ak83.CDS.8517 or Annotation_Ak83.CDS.9444 or smc01991 or Annotation_Ak83.CDS.8649 or smc00268 or smc00880) or ((smc02522 or smc00778 or smc00264 or smc02037 or smc00372 or smc01157 or smc00136 or smc01571 or smc00572 or smc04391 or smc02041 or smc01991 or smc00268 or smc00880) or (Annotation_Ak83.CDS.730 or Annotation_Ak83.CDS.8436 or Annotation_Ak83.CDS.8281)).
- NADPH + H+ + But-2-enoyl-[acyl-carrier protein] -> NADP + Butyryl-ACP in the cytosol. Butyryl-[acyl-carrier protein]:malonyl-CoA (EC 1.3.1.10), encoded by Annotation_Ak83.CDS.10743.
- D-3-Hydroxyhexanoyl-[acp] <-> H2O + (2E)-Hexenoyl-[acp] in the cytosol. (3R)-3-Hydroxybutanoyl-[acyl-carrier-protein] hydro-lyase (EC 2.3.1.85, 2.3.1.86, 4.2.1.58), encoded by (smc02092 or smc00328) or (smc02092 or smc00328).
- NADH + H+ + (2E)-Hexenoyl-[acp] -> NAD + Hexanoyl-ACP in the cytosol. Hexanoyl-[acyl-carrier protein]:malonyl-CoA (EC 1.3.1.9, 2.3.1.86), encoded by (smc00005 or smc00326) or ((smc00005 or smc00326)).
- NADPH + H+ + (2E)-Hexenoyl-[acp] -> NADP + Hexanoyl-ACP in the cytosol. Hexanoyl-[acyl-carrier protein]:oxoacyl- and enoyl-reducing and (EC 1.3.1.10, 1.3.1.39, 2.3.1.85), encoded by Annotation_Ak83.CDS.10743.
- D-3-Hydroxydodecanoyl-[acp] <-> H2O + (2E)-Dodecenoyl-[acp] in the cytosol. (3R)-3-Hydroxybutanoyl-[acyl-carrier-protein] hydro-lyase (EC 2.3.1.85, 2.3.1.86, 4.2.1.58), encoded by (smc02092 or smc00328) or (smc02092 or smc00328).
- NADH + H+ + (2E)-Dodecenoyl-[acp] -> NAD + Dodecanoyl-ACP in the cytosol. Dodecanoyl-[acyl-carrier protein]:malonyl-CoA (EC 1.3.1.9, 2.3.1.86), encoded by (smc00005 or smc00326) or ((smc00005 or smc00326)).
- NADPH + H+ + (2E)-Dodecenoyl-[acp] -> NADP + Dodecanoyl-ACP in the cytosol. Dodecanoyl-[acyl-carrier protein]: malonyl-CoA (EC 1.3.1.10, 1.3.1.39, 2.3.1.85), encoded by Annotation_Ak83.CDS.10743.
- R-3-hydroxypalmitoyl-acyl-carrierprotein- <-> H2O + (2E)-Hexadecenoyl-[acp] in the cytosol. (3R)-3-Hydroxypalmitoyl-[acyl-carrier-protein] hydro-lyase (EC 2.3.1.85, 2.3.1.86, 4.2.1.61), encoded by (smc00328 or smc02092) or (smc00328 or smc02092).
- NADH + H+ + (2E)-Hexadecenoyl-[acp] -> NAD + hexadecanoyl-acp in the cytosol. Hexadecanoyl-[acyl-carrier protein]:malonyl-CoA (EC 1.3.1.9, 2.3.1.86), encoded by (smc00005 or smc00326) or ((smc00005 or smc00326)).
- NADPH + H+ + (2E)-Hexadecenoyl-[acp] -> NADP + hexadecanoyl-acp in the cytosol. Hexadecanoyl-[acyl-carrier protein:malonyl-CoA (EC 1.3.1.10, 2.3.1.85), encoded by Annotation_Ak83.CDS.10743.
- (R)-3-Hydroxydecanoyl-[acyl-carrier protein] <-> H2O + (2E)-Decenoyl-[acp] in the cytosol. (3R)-3-Hydroxybutanoyl-[acyl-carrier-protein] hydro-lyase (EC 2.3.1.85, 2.3.1.86, 4.2.1.58), encoded by (smc00328 or smc02092) or (smc00328 or smc02092).
- NADH + H+ + (2E)-Decenoyl-[acp] -> NAD + Decanoyl-ACP in the cytosol. Decanoyl-[acyl-carrier protein]:malonyl-CoA (EC 1.3.1.9, 2.3.1.86), encoded by (smc00005 or smc00326) or ((smc00005 or smc00326)).
- NADPH + H+ + (2E)-Decenoyl-[acp] -> NADP + Decanoyl-ACP in the cytosol. Decanoyl-[acyl-carrier protein]:malonyl-CoA (EC 1.3.1.10, 2.3.1.85), encoded by Annotation_Ak83.CDS.10743.
- (R)-3-Hydroxyoctanoyl-[acyl-carrier protein] <-> H2O + (2E)-Octenoyl-[acp] in the cytosol. (3R)-3-Hydroxybutanoyl-[acyl-carrier-protein] hydro-lyase (EC 2.3.1.85, 2.3.1.86, 4.2.1.58), encoded by (smc00328 or smc02092) or (smc00328 or smc02092).
- NADH + H+ + (2E)-Octenoyl-[acp] -> NAD + Octanoyl-ACP in the cytosol. Octanoyl-[acyl-carrier protein]:malonyl-CoA (EC 1.3.1.9, 2.3.1.86), encoded by (smc00005 or smc00326) or ((smc00005 or smc00326)).
- NADPH + H+ + (2E)-Octenoyl-[acp] -> NADP + Octanoyl-ACP in the cytosol. Octanoyl-[acyl-carrier protein]:malonyl-CoA (EC 1.3.1.10, 1.3.1.39, 2.3.1.85), encoded by Annotation_Ak83.CDS.10743.
- HMA <-> H2O + (2E)-Tetradecenoyl-[acp] in the cytosol. (3R)-3-Hydroxypalmitoyl-[acyl-carrier-protein] hydro-lyase (EC 2.3.1.85, 2.3.1.86, 4.2.1.59), encoded by (smc02092 or smc00328) or (smc02092 or smc00328).
- NADH + H+ + (2E)-Tetradecenoyl-[acp] -> NAD + Myristoyl-ACP in the cytosol. Tetradecanoyl-[acyl-carrier protein]:malonyl-CoA (EC 1.3.1.9, 2.3.1.86), encoded by (smc00005 or smc00326) or ((smc00005 or smc00326)).
- NADP + Myristoyl-ACP <-> NADPH + H+ + (2E)-Tetradecenoyl-[acp] in the cytosol. Tetradecanoyl-[acyl-carrier protein]:malonyl-CoA (EC 1.3.1.10, 2.3.1.85), encoded by Annotation_Ak83.CDS.10743.

Genes: smc00592, smc02162, smc00965, smc00261, Annotation_Ak83.CDS.10657, Annotation_Ak83.CDS.9022, smc00005, smc00326, smc02092, smc00328, smc02522, smc00778, smc00264, Annotation_Ak83.CDS.10032, Annotation_Ak83.CDS.8649, Annotation_Ak83.CDS.8534, smc02037, smc00372, smc01157, smc00136, smc01571, smc00572, smc04391, smc02041, Annotation_Ak83.CDS.9908, Annotation_Ak83.CDS.8517, Annotation_Ak83.CDS.9444, smc01991, smc00268, smc00880, Annotation_Ak83.CDS.730, Annotation_Ak83.CDS.8436, Annotation_Ak83.CDS.8281, smc01785, smc00574, smc04273, smc04275, smc00327, Annotation_Ak83.CDS.10743, smc00571